alpha-Linolenic acid metabolism in Christensenella minuta (metagenomic species pangenome msp_1300c)
Subsystem of Gut microbiome atlas model msp_1300c, a genome-scale metabolic model of Christensenella minuta (metagenomic species pangenome msp_1300c). It holds 4 reactions.
The model file names no subsystems; reactions are grouped by the subsystem or pathway that their identifiers have in BiGG, VMH, KEGG or MetaCyc, so a group may be only a fragment of its pathway.

reaction | equation | compartment | EC | gene rule | PMID
rxn02441: 8-[(1R,2R)-3-oxo-2-{(Z)-pent-2-enyl}cyclopentyl]octanoate:NADP+ | NADPH + H+ + 12-OPDA → NADP + OPC-8:0 | cytosol | 1.3.1.42 | - | -
rxn07679 | H2O + trans-2-Enoyl-OPC8-CoA → 3-Hydroxy-OPC8-CoA | cytosol | 4.2.1.17, 4.2.1.74 | - | -
rxn07683 | H2O + trans-2-Enoyl-OPC6-CoA → 3-Hydroxy-OPC6-CoA | cytosol | 4.2.1.17, 4.2.1.74 | - | -
rxn07687 | H2O + trans-2-Enoyl-OPC4-CoA → 3-Hydroxy-OPC4-CoA | cytosol | 4.2.1.17, 4.2.1.74 | - | -